# Butanoate metabolism - Bifidobacterium breve DSM 20213 = JCM 1192
KEGG pathway bbrd00650
Organism: Bifidobacterium breve DSM 20213 = JCM 1192 (Prokaryotes > Bacteria > Actinomycetota > Bifidobacterium)
The steps and any description are KEGG's general ones. This genome's genes are matched to them by orthology.
Class: Metabolism > Carbohydrate metabolism

[Reactions]
- Succinate <=> Fumarate. Quinone + Succinate <=> Hydroquinone + Fumarate (R02164, EC 1.3.5.1). Catalysed by succinate dehydrogenase flavoprotein subunit: BBBR_0770; succinate dehydrogenase iron-sulfur subunit: BBBR_0769.
- Pyruvate => Acetyl-CoA. Acetyl-CoA + Formate <=> CoA + Pyruvate (R00212, EC 2.3.1.54). Catalysed by formate C-acetyltransferase: BBBR_0755.
- Pyruvate => (S)-2-Acetolactate. (S)-2-Acetolactate + CO2 <=> 2 Pyruvate (R00226, EC 2.2.1.6). Catalysed by acetolactate synthase I/II/III large subunit: BBBR_0331; acetolactate synthase I/III small subunit: BBBR_0330.
- (S)-2-Acetolactate => (R)-Acetoin. (S)-2-Acetolactate <=> (R)-Acetoin + CO2 (R02948, EC 4.1.1.5). Catalysed by acetolactate decarboxylase: BBBR_1642.
- Butanal => Butanoyl-CoA. Butanal + CoA + NAD+ <=> Butanoyl-CoA + NADH + H+ (R01172, EC 1.2.1.10). Catalysed by acetaldehyde dehydrogenase / alcohol dehydrogenase: BBBR_1644.

[Compounds on the reference map, across all species]
Pyruvate; Acetyl-CoA; L-Glutamate; 2-Oxoglutarate; Succinate; Succinyl-CoA; Fumarate; Methanol; Butanoyl-CoA; Acetoacetate; Acetone; Succinate semialdehyde; Butanoic acid; Acetoacetyl-CoA; 4-Aminobutanoate; (S)-3-Hydroxy-3-methylglutaryl-CoA; (R)-Malate; Diacetyl; (R)-Acetoin; Crotonoyl-CoA; 4-Hydroxybutanoic acid; (R)-3-Hydroxybutanoate; (S)-3-Hydroxybutanoyl-CoA; Maleic acid; Butanal; (S)-Acetoin; Propan-2-ol; Vinylacetyl-CoA; Glutaconyl-1-CoA; Butanoylphosphate; 2-Hydroxyglutarate; (R,R)-Butane-2,3-diol; (S,S)-Butane-2,3-diol; 2-Hydroxyglutaryl-CoA; (R)-3-Hydroxybutanoyl-CoA; (R)-3-((R)-3-Hydroxybutanoyloxy)butanoate; (S)-2-Acetolactate; 1-Butanol; Poly-beta-hydroxybutyrate; 3-Butynoate; 3-Butyn-1-al; 3-Butyn-1-ol; 4-Hydroxybutyryl-CoA; Methyl acetate; meso-2,3-Butanediol; Propane; Butane

[Related pathways]
- Glycolysis / Gluconeogenesis; Citrate cycle (TCA cycle); Alanine, aspartate and glutamate metabolism; Arginine and proline metabolism; Pyruvate metabolism; Vitamin B6 metabolism
